Transport in Mycobacterium tuberculosis H37Rv
Subsystem of Opt83332_1_SEED_model, Mycobacterium Tuberculosis H37Rv (wbryant/incognito), a genome-scale metabolic model of Mycobacterium tuberculosis H37Rv. It holds 72 reactions and 90 genes.
The model file names no subsystems; reactions are grouped by the subsystem or pathway that their identifiers have in BiGG, VMH, KEGG or MetaCyc, so a group may be only a fragment of its pathway.

reaction | equation | compartment | EC | gene rule | PMID
rxn09657: Thiamine transport in via proton symport | H+ [extracellular space] + Thiamin [extracellular space] -> H+ [cytosol] + Thiamin [cytosol] | several | - | 0000000.0.peg.0 | -
rxn05667: Urea transport via facilitate diffusion | Urea [extracellular space] <-> Urea [cytosol] | several | - | 0000000.0.peg.0 | -
rxn10571: magnesium transport via ABC system | ATP [cytosol] + H2O [cytosol] + Mg [extracellular space] -> H+ [cytosol] + Phosphate [cytosol] + ADP [cytosol] + Mg [cytosol] | several | 3.6.3.2, 7.2.2.m | 0000000.0.peg.0 | -
rxn05195: Fe3+-ABC transport | fe3 [extracellular space] + ATP [cytosol] + H2O [cytosol] -> fe3 [cytosol] + H+ [cytosol] + Phosphate [cytosol] + ADP [cytosol] | several | 3.6.3.30, 7.2.2.e | 0000000.0.peg.0 | -
rxn05319: H2Ot5 | H2O [cytosol] -> H2O [extracellular space] | several | - | 0000000.0.peg.0 | -
rxn05467: CO2 transport via diffusion | CO2 [extracellular space] <-> CO2 [cytosol] | several | - | 0000000.0.peg.0 | -
rxn05468: O2 transport via diffusion | O2 [extracellular space] <-> O2 [cytosol] | several | - | 0000000.0.peg.0 | -
rxn05540: Dipeptide transport via ABC system (ala-gln) | ATP [cytosol] + H2O [cytosol] + Ala-Gln [extracellular space] -> H+ [cytosol] + Phosphate [cytosol] + ADP [cytosol] + Ala-Gln [cytosol] | several | 3.6.3.23, 3.A.1.5.- | (oppA [Rv1280c] and oppD [Rv1281c] and oppC [Rv1282c] and oppB [Rv1283c]) or (dppD [Rv3663c] and dppC [Rv3664c] and dppB [Rv3665c] and dppA [Rv3666c]) | -
rxn05514: calcium transport in/out via proton antiporter | H+ [extracellular space] + Ca2+ [cytosol] <-> H+ [cytosol] + Ca2+ [extracellular space] | several | 2.A.19.-.- | chaA [Rv1607] | -
rxn05516: cadmium transport out via ABC system | ATP [cytosol] + H2O [cytosol] + Cd2+ [cytosol] -> H+ [cytosol] + Phosphate [cytosol] + Cd2+ [extracellular space] + ADP [cytosol] | several | 3.6.3.3, 3.6.3.46, 3.A.3.-.- | ctpB [Rv0103c] or ctpD [Rv1469] or ctpG [Rv1992c] or ctpA [Rv0092] or ctpV [Rv0969] | -
rxn05312: PIt6 | H+ [cytosol] + Phosphate [cytosol] -> H+ [extracellular space] + Phosphate [extracellular space] | several | 2.A.20.-.- | pitB [Rv2281] or pitA [Rv0545c] | -
rxn10118: hydrogenase ubiquinone-8 protons | 2 H+ [cytosol] + Ubiquinone-8 [cytosol] + H2 [cytosol] -> 2 H+ [extracellular space] + Ubiquinol-8 [cytosol] | several | 1.18.99.1 | cydA [Rv1623c] and Rv0082 and Rv0083 and hycD [Rv0084] | -
rxn05547: Dipeptide transport via ABC system (gly-gln) | ATP [cytosol] + H2O [cytosol] + Gly-Gln [extracellular space] -> H+ [cytosol] + Phosphate [cytosol] + ADP [cytosol] + Gly-Gln [cytosol] | several | 3.6.3.23, 3.A.1.5.- | (oppA [Rv1280c] and oppD [Rv1281c] and oppC [Rv1282c] and oppB [Rv1283c]) or (dppD [Rv3663c] and dppC [Rv3664c] and dppB [Rv3665c] and dppA [Rv3666c]) | -
rxn05541: Dipeptide transport via ABC system (ala-glu) | ATP [cytosol] + H2O [cytosol] + ala-L-glu-L [extracellular space] -> H+ [cytosol] + Phosphate [cytosol] + ADP [cytosol] + ala-L-glu-L [cytosol] | several | 3.A.1.5.- | (oppA [Rv1280c] and oppD [Rv1281c] and oppC [Rv1282c] and oppB [Rv1283c]) or (dppD [Rv3663c] and dppC [Rv3664c] and dppB [Rv3665c] and dppA [Rv3666c]) | -
rxn05206: Potassium uptake | K+ [extracellular space] <-> K+ [cytosol] | several | 1.A.1.-.- | Rv3104c | -
rxn05506: Arsenate transporter | Arsenate [cytosol] -> Arsenate [extracellular space] | several | - | arsB2 [Rv3578] | -
rxn05605: L-malate transport in via proton symport | L-Malate [extracellular space] + H+ [extracellular space] <-> L-Malate [cytosol] + H+ [cytosol] | several | 2.A.56.-.- | dctA [Rv2443] | -
rxn05165: L-Proline-ABC transport | ATP [cytosol] + H2O [cytosol] + L-Proline [extracellular space] -> H+ [cytosol] + Phosphate [cytosol] + L-Proline [cytosol] + ADP [cytosol] | several | 3.6.3.22 | proW [Rv3757c] and proV [Rv3758c] and proX [Rv3759c] | -
rxn12850: Gly-Phe ABC transporters | Gly-Phe [extracellular space] + ATP [cytosol] + H2O [cytosol] -> Gly-Phe [cytosol] + Phosphate [cytosol] + ADP [cytosol] | several | 3.A.1.5.- | (oppA [Rv1280c] and oppD [Rv1281c] and oppC [Rv1282c] and oppB [Rv1283c]) or (dppD [Rv3663c] and dppC [Rv3664c] and dppB [Rv3665c] and dppA [Rv3666c]) | -
rxn05539: Dipeptide transport via ABC system (cgly) | ATP [cytosol] + H2O [cytosol] + Cys-Gly [extracellular space] -> H+ [cytosol] + Phosphate [cytosol] + ADP [cytosol] + Cys-Gly [cytosol] | several | 3.6.3.23, 3.A.1.5.- | (oppA [Rv1280c] and oppD [Rv1281c] and oppC [Rv1282c] and oppB [Rv1283c]) or (dppD [Rv3663c] and dppC [Rv3664c] and dppB [Rv3665c] and dppA [Rv3666c]) | -
rxn05494: D-alanine transport in via proton symport | H+ [extracellular space] + D-Alanine [extracellular space] <-> H+ [cytosol] + D-Alanine [cytosol] | several | 2.A.3.1.- | cycA [Rv1704c] | -
rxn05150: Zinc-ABC transport | ATP [cytosol] + H2O [cytosol] + Zn2+ [extracellular space] -> H+ [cytosol] + Phosphate [cytosol] + ADP [cytosol] + Zn2+ [cytosol] | several | 3.A.1.15.-, 7.2.2.s | Rv2059 | -
rxn10344: Lead (Pb+2) ABC transporter | ATP [cytosol] + H2O [cytosol] + Pb [cytosol] -> H+ [cytosol] + Phosphate [cytosol] + ADP [cytosol] + Pb [extracellular space] | several | - | ctpB [Rv0103c] or ctpD [Rv1469] or ctpG [Rv1992c] or ctpA [Rv0092] or ctpV [Rv0969] | -
rxn12849: Gly-Leu ABC transporters | ATP [cytosol] + Gly-Leu [extracellular space] + H2O [cytosol] -> Gly-Leu [cytosol] + Phosphate [cytosol] + ADP [cytosol] | several | 3.A.1.5.- | (oppA [Rv1280c] and oppD [Rv1281c] and oppC [Rv1282c] and oppB [Rv1283c]) or (dppD [Rv3663c] and dppC [Rv3664c] and dppB [Rv3665c] and dppA [Rv3666c]) | -
rxn05543: Dipeptide transport via ABC system (ala-his) | ATP [cytosol] + H2O [cytosol] + Ala-His [extracellular space] -> H+ [cytosol] + Phosphate [cytosol] + Ala-His [cytosol] + ADP [cytosol] | several | 3.6.3.23, 3.A.1.5.- | (oppA [Rv1280c] and oppD [Rv1281c] and oppC [Rv1282c] and oppB [Rv1283c]) or (dppD [Rv3663c] and dppC [Rv3664c] and dppB [Rv3665c] and dppA [Rv3666c]) | -
rxn10122: NADH dehydrogenase (ubiquinone-8 & 3.5 protons) | 4.5 H+ [cytosol] + Ubiquinone-8 [cytosol] + NADH [cytosol] <-> 3.5 H+ [extracellular space] + Ubiquinol-8 [cytosol] + NAD [cytosol] | several | 1.6.5.3 | nuoA [Rv3145] and nuoB [Rv3146] and nuoC [Rv3147] and nuoD [Rv3148] and nuoE [Rv3149] and nuoF [Rv3150] and nuoG [Rv3151] and nuoH [Rv3152] and nuoI [Rv3153] and nuoJ [Rv3154] and nuoK [Rv3155] and nuoL [Rv3156] and nuoM [Rv3157] and nuoN [Rv3158] | -
rxn05153: Sulfate-ABC transport | ATP [cytosol] + Sulfate [extracellular space] + H2O [cytosol] -> H+ [cytosol] + Sulfate [cytosol] + Phosphate [cytosol] + ADP [cytosol] | several | 3.6.3.25 | cysA1 [Rv2397c] and cysW [Rv2398c] and cysT [Rv2399c] and subI [Rv2400c] | -
rxn05651: sulfate transport in via proton symport | H+ [extracellular space] + Sulfate [extracellular space] <-> H+ [cytosol] + Sulfate [cytosol] | several | 2.A.53.-.- | Rv1707 | -
rxn10806: cytochrome oxidase bd menaquinol-8 protons | 2 H+ [cytosol] + 0.5 O2 [cytosol] + Menaquinol 8 [cytosol] -> 2 H+ [extracellular space] + H2O [cytosol] + Menaquinone 8 [cytosol] | several | - | (cydB [Rv1622c] and cydA [Rv1623c] and qcrA [Rv2195] and qcrB [Rv2196]) or (cydB [Rv1622c] and qcrA [Rv2195] and qcrB [Rv2196] and sdhC [Rv3316]) | -
rxn10121: Nitrate reductase (Menaquinol-8) | 2 H+ [cytosol] + Nitrate [cytosol] + Menaquinol 8 [cytosol] <-> Nitrite [cytosol] + 2 H+ [extracellular space] + H2O [cytosol] + Menaquinone 8 [cytosol] | several | - | narX [Rv1736c] or nirB [Rv0252] | -
rxn05625: nitrite transport in via proton symport | Nitrite [extracellular space] + H+ [extracellular space] <-> Nitrite [cytosol] + H+ [cytosol] | several | - | narK2 [Rv1737c] or narK1 [Rv2329c] or narK3 [Rv0261c] or narU [Rv0267] | -
rxn10120: Nitrate reductase (Ubiquinol-8) | 2 H+ [cytosol] + Ubiquinol-8 [cytosol] + Nitrate [cytosol] <-> Nitrite [cytosol] + 2 H+ [extracellular space] + H2O [cytosol] + Ubiquinone-8 [cytosol] | several | 1.7.99.4 | narX [Rv1736c] | -
rxn05176: Thiosulfate-ABC transport | ATP [cytosol] + H2O [cytosol] + H2S2O3 [extracellular space] -> H+ [cytosol] + Phosphate [cytosol] + H2S2O3 [cytosol] + ADP [cytosol] | several | 3.6.3.25, 7.3.2.d | cysA1 [Rv2397c] and subI [Rv2400c] | -
rxn10043: cytochrome-c oxidase (H+/e- = 2) | 6 H+ [cytosol] + 2 Cytochrome c2+ [cytosol] + 0.5 O2 [cytosol] <-> 4 H+ [extracellular space] + H2O [cytosol] + 2 Cytochrome c3+ [cytosol] | several | 1.9.3.1 | ctaE [Rv2193] and ctaC [Rv2200c] and ctaD [Rv3043c] | -
rxn05189: Fe(III)dicitrate-ABC transport | Fe(III)dicitrate [extracellular space] + ATP [cytosol] + H2O [cytosol] -> Fe(III)dicitrate [cytosol] + H+ [cytosol] + Phosphate [cytosol] + ADP [cytosol] | several | 3.6.3.34, 7.2.2.r | fecB [Rv3044] | -
rxn10168: Potassium ABC transporter | ATP [cytosol] + H2O [cytosol] + K+ [extracellular space] -> H+ [cytosol] + Phosphate [cytosol] + ADP [cytosol] + K+ [cytosol] | several | 3.6.3.10, 3.6.3.12, 7.2.2.d | kdpA [Rv1029] and kdpB [Rv1030] and kdpC [Rv1031] | -
rxn05542: Dipeptide transport via ABC system (ala-gly) | ATP [cytosol] + H2O [cytosol] + L-alanylglycine [extracellular space] -> H+ [cytosol] + Phosphate [cytosol] + L-alanylglycine [cytosol] + ADP [cytosol] | several | 3.6.3.23, 3.A.1.5.- | (oppA [Rv1280c] and oppD [Rv1281c] and oppC [Rv1282c] and oppB [Rv1283c]) or (dppD [Rv3663c] and dppC [Rv3664c] and dppB [Rv3665c] and dppA [Rv3666c]) | -
rxn05616: magnesium transport in/out via permease (no H+) | Mg [extracellular space] -> Mg [cytosol] | several | 1.A.35.-.- | corA [Rv1239c] | -
rxn12848: Gly-Cys ABC transporters | ATP [cytosol] + Gly-Cys [extracellular space] + H2O [cytosol] -> Gly-Cys [cytosol] + Phosphate [cytosol] + ADP [cytosol] | several | 3.A.1.5.- | (oppA [Rv1280c] and oppD [Rv1281c] and oppC [Rv1282c] and oppB [Rv1283c]) or (dppD [Rv3663c] and dppC [Rv3664c] and dppB [Rv3665c] and dppA [Rv3666c]) | -
rxn05181: Betaine-ABC transport | ATP [cytosol] + BET [extracellular space] + H2O [cytosol] -> H+ [cytosol] + BET [cytosol] + Phosphate [cytosol] + ADP [cytosol] | several | 3.A.1.12.- | proZ [Rv3756c] and proW [Rv3757c] and proV [Rv3758c] and proX [Rv3759c] | -
rxn05544: Dipeptide transport via ABC system (ala-leu) | ATP [cytosol] + H2O [cytosol] + Ala-Leu [extracellular space] -> H+ [cytosol] + Phosphate [cytosol] + ADP [cytosol] + Ala-Leu [cytosol] | several | 3.6.3.23, 3.A.1.5.- | (oppA [Rv1280c] and oppD [Rv1281c] and oppC [Rv1282c] and oppB [Rv1283c]) or (dppD [Rv3663c] and dppC [Rv3664c] and dppB [Rv3665c] and dppA [Rv3666c]) | -
rxn05174: Nickel-ABC transport | Ni2+ [extracellular space] + ATP [cytosol] + H2O [cytosol] -> Ni2+ [cytosol] + H+ [cytosol] + Phosphate [cytosol] + ADP [cytosol] | several | 3.6.3.24, 7.2.2.i | nicT [Rv2856] | -
rxn05536: Dipeptide transport via ABC system (met-ala) | ATP [cytosol] + H2O [cytosol] + met-L-ala-L [extracellular space] -> H+ [cytosol] + Phosphate [cytosol] + ADP [cytosol] + met-L-ala-L [cytosol] | several | 3.A.1.5.- | (oppA [Rv1280c] and oppD [Rv1281c] and oppC [Rv1282c] and oppB [Rv1283c]) or (dppD [Rv3663c] and dppC [Rv3664c] and dppB [Rv3665c] and dppA [Rv3666c]) | -
rxn05466: Ammonia transport via diffusion | NH3 [extracellular space] <-> NH3 [cytosol] | several | - | amt [Rv2920c] | -
rxn05175: Spermidine-ABC transport | ATP [cytosol] + H2O [cytosol] + Spermidine [extracellular space] -> H+ [cytosol] + Phosphate [cytosol] + Spermidine [cytosol] + ADP [cytosol] | several | 3.6.3.31 | 0000000.0.peg.0 | -
rxn05555: iron (II) transport via ABC system | ATP [cytosol] + H2O [cytosol] + Fe2+ [extracellular space] -> H+ [cytosol] + Phosphate [cytosol] + Fe2+ [cytosol] + ADP [cytosol] | several | - | 0000000.0.peg.0 | -
rxn05546: Dipeptide transport via ABC system (gly-asn) | gly-asn-L [extracellular space] + ATP [cytosol] + H2O [cytosol] -> H+ [cytosol] + gly-asn-L [cytosol] + Phosphate [cytosol] + ADP [cytosol] | several | 3.A.1.5.- | (oppA [Rv1280c] and oppD [Rv1281c] and oppC [Rv1282c] and oppB [Rv1283c]) or (dppD [Rv3663c] and dppC [Rv3664c] and dppB [Rv3665c] and dppA [Rv3666c]) | -
rxn05538: Dipeptide transport via ABC system (gly-pro-L) | ATP [cytosol] + gly-pro-L [extracellular space] + H2O [cytosol] -> H+ [cytosol] + gly-pro-L [cytosol] + Phosphate [cytosol] + ADP [cytosol] | several | 3.A.1.5.- | (oppA [Rv1280c] and oppD [Rv1281c] and oppC [Rv1282c] and oppB [Rv1283c]) or (dppD [Rv3663c] and dppC [Rv3664c] and dppB [Rv3665c] and dppA [Rv3666c]) | -
rxn05545: Dipeptide transport via ABC system (ala-thr) | ATP [cytosol] + H2O [cytosol] + ala-L-Thr-L [extracellular space] -> H+ [cytosol] + Phosphate [cytosol] + ala-L-Thr-L [cytosol] + ADP [cytosol] | several | 3.A.1.5.- | (oppA [Rv1280c] and oppD [Rv1281c] and oppC [Rv1282c] and oppB [Rv1283c]) or (dppD [Rv3663c] and dppC [Rv3664c] and dppB [Rv3665c] and dppA [Rv3666c]) | -
rxn05596: potassium transport out via proton antiport | H+ [extracellular space] + K+ [cytosol] <-> H+ [cytosol] + K+ [extracellular space] | several | 2.A.37.-.- | ceoB [Rv2691] and ceoC [Rv2692] | -
rxn05158: sn-Glycerol ABC transport | ATP [cytosol] + Glycerol-3-phosphate [extracellular space] + H2O [cytosol] -> H+ [cytosol] + Glycerol-3-phosphate [cytosol] + Phosphate [cytosol] + ADP [cytosol] | several | 3.6.3.20, 7.6.2.j | (ugpC [Rv2832c] and ugpB [Rv2833c] and ugpE [Rv2834c] and ugpA [Rv2835c]) or (ugpC [Rv2832c] and ugpB [Rv2833c] and ugpE [Rv2834c] and sugC [Rv1238]) | -
rxn05533: Dipeptide transport via ABC system (ala-asp) | ATP [cytosol] + H2O [cytosol] + ala-L-asp-L [extracellular space] -> H+ [cytosol] + Phosphate [cytosol] + ADP [cytosol] + ala-L-asp-L [cytosol] | several | 3.6.3.23, 3.A.1.5.- | (oppA [Rv1280c] and oppD [Rv1281c] and oppC [Rv1282c] and oppB [Rv1283c]) or (dppD [Rv3663c] and dppC [Rv3664c] and dppB [Rv3665c] and dppA [Rv3666c]) | -
rxn05649: D-serine transport in/out via proton symport | H+ [extracellular space] + D-Serine [extracellular space] <-> H+ [cytosol] + D-Serine [cytosol] | several | 2.A.3.1.- | cycA [Rv1704c] | -
rxn10474: cobalt transport in/out via permease (no H+) | Co2+ [extracellular space] -> Co2+ [cytosol] | several | - | corA [Rv1239c] | -
rxn05618: manganese transport in via proton symport | H+ [extracellular space] + Mn2+ [extracellular space] -> H+ [cytosol] + Mn2+ [cytosol] | several | 2.A.55.-.- | mntH [Rv0924c] | -
rxn05534: Dipeptide transport via ABC system (gly-glu) | ATP [cytosol] + H2O [cytosol] + gly-glu-L [extracellular space] -> H+ [cytosol] + Phosphate [cytosol] + gly-glu-L [cytosol] + ADP [cytosol] | several | - | (oppA [Rv1280c] and oppD [Rv1281c] and oppC [Rv1282c] and oppB [Rv1283c]) or (dppD [Rv3663c] and dppC [Rv3664c] and dppB [Rv3665c] and dppA [Rv3666c]) | -
rxn10473: chlorideion transport out via diffusion | Cl- [extracellular space] <-> Cl- [cytosol] | several | - | Rv0143c | -
rxn05561: fumarate transport in/out via proton symport | H+ [extracellular space] + Fumarate [extracellular space] <-> H+ [cytosol] + Fumarate [cytosol] | several | 2.A.56.-.- | dctA [Rv2443] | -
rxn12851: Gly-Try ABC transporters | ATP [cytosol] + H2O [cytosol] + Gly-Tyr [extracellular space] -> Phosphate [cytosol] + ADP [cytosol] + Gly-Tyr [cytosol] | several | 3.A.1.5.- | (oppA [Rv1280c] and oppD [Rv1281c] and oppC [Rv1282c] and oppB [Rv1283c]) or (dppD [Rv3663c] and dppC [Rv3664c] and dppB [Rv3665c] and dppA [Rv3666c]) | -
rxn05582: glycine transport in/out via proton symport | H+ [extracellular space] + Glycine [extracellular space] <-> H+ [cytosol] + Glycine [cytosol] | several | 2.A.3.1.- | cycA [Rv1704c] | -
rxn05535: Dipeptide transport via ABC system (gly-met) | ATP [cytosol] + Gly-Met [extracellular space] + H2O [cytosol] -> H+ [cytosol] + Gly-Met [cytosol] + Phosphate [cytosol] + ADP [cytosol] | several | 3.6.3.23, 3.A.1.5.- | (oppA [Rv1280c] and oppD [Rv1281c] and oppC [Rv1282c] and oppB [Rv1283c]) or (dppD [Rv3663c] and dppC [Rv3664c] and dppB [Rv3665c] and dppA [Rv3666c]) | -
rxn05627: nitrate transport in via proton symport | H+ [extracellular space] + Nitrate [extracellular space] <-> H+ [cytosol] + Nitrate [cytosol] | several | - | narK2 [Rv1737c] or narK1 [Rv2329c] or narK3 [Rv0261c] or narU [Rv0267] | -
rxn05145: Orthophosphate-ABC transport | ATP [cytosol] + H2O [cytosol] + Phosphate [extracellular space] <-> H+ [cytosol] + 2 Phosphate [cytosol] + ADP [cytosol] | several | 3.6.3.27, 3.A.1.7.-, 7.3.2.1 | phoT [Rv0820] or (pstS3 [Rv0928] and pstC2 [Rv0929]) or (pstS2 [Rv0932c] and pstB [Rv0933] and pstS1 [Rv0934] and pstC1 [Rv0935]) | -
rxn10113: cytochrome oxidase bo3 ubiquinol-8.5 protons | 2.5 H+ [cytosol] + Ubiquinol-8 [cytosol] + 0.5 O2 [cytosol] -> 2.5 H+ [extracellular space] + H2O [cytosol] + Ubiquinone-8 [cytosol] | several | - | (cydB [Rv1622c] and cydA [Rv1623c] and qcrA [Rv2195] and qcrB [Rv2196]) or (cydB [Rv1622c] and qcrA [Rv2195] and qcrB [Rv2196] and sdhC [Rv3316]) | -
rxn05654: succinate transporter in/out via proton symport | H+ [extracellular space] + Succinate [extracellular space] <-> H+ [cytosol] + Succinate [cytosol] | several | 2.A.56.-.- | dctA [Rv2443] | -
rxn05307: SERt2 | H+ [extracellular space] + L-Serine [extracellular space] <-> H+ [cytosol] + L-Serine [cytosol] | several | 2.A.42.-.- | cycA [Rv1704c] | -
rxn10125: NAD(P) transhydrogenase | 2 H+ [extracellular space] + NADP [cytosol] + NADH [cytosol] <-> 2 H+ [cytosol] + NAD [cytosol] + NADPH [cytosol] | several | 1.6.1.1 | (pntAa [Rv0155] and pntAb [Rv0156] and pntB [Rv0157]) or sthA [Rv2713] | -
rxn10824: ornithine transport via diffusion (extracellular to periplasm) | Ornithine [extracellular space] <-> Ornithine [cytosol] | several | - | rocE [Rv2320c] | -
rxn10343: Mercury (Hg+2) ABC transporter | ATP [cytosol] + H2O [cytosol] + Hg2+ [cytosol] -> H+ [cytosol] + Phosphate [cytosol] + ADP [cytosol] + Hg2+ [extracellular space] | several | - | ctpB [Rv0103c] or ctpD [Rv1469] or ctpG [Rv1992c] or ctpA [Rv0092] or ctpV [Rv0969] | -
rxn05537: Dipeptide transport via ABC system (gly-asp) | gly-asp-L [extracellular space] + ATP [cytosol] + H2O [cytosol] -> H+ [cytosol] + gly-asp-L [cytosol] + Phosphate [cytosol] + ADP [cytosol] | several | 3.6.3.23 | (oppA [Rv1280c] and oppD [Rv1281c] and oppC [Rv1282c] and oppB [Rv1283c]) or (dppD [Rv3663c] and dppC [Rv3664c] and dppB [Rv3665c] and dppA [Rv3666c]) | -
rxn10481: Copper transport via ABC system | Cu2+ [extracellular space] + ATP [cytosol] + H2O [cytosol] -> Cu2+ [cytosol] + H+ [cytosol] + Phosphate [cytosol] + ADP [cytosol] | several | - | ctpB [Rv0103c] or ctpD [Rv1469] or ctpG [Rv1992c] or ctpA [Rv0092] or ctpV [Rv0969] | -
rxn05528: Copper export via ATPase | Cu2+ [cytosol] + ATP [cytosol] + H2O [cytosol] -> Cu2+ [extracellular space] + H+ [cytosol] + Phosphate [cytosol] + ADP [cytosol] | several | 3.6.3.-, 3.6.3.4, 3.A.3.-.- | ctpB [Rv0103c] or ctpD [Rv1469] or ctpG [Rv1992c] or ctpA [Rv0092] or ctpV [Rv0969] | -